A KEGG organism pathway
Organism: Helicobacter pylori UM299 (Prokaryotes > Bacteria > Campylobacterota > Helicobacter) (part 1 of 2)
The steps and any description are KEGG's general ones. This genome's genes are matched to them by orthology.

Reaction sequence 1
1. L-Glutamate <=> L-Glutamyl-tRNA(Glu). tRNA(Glu) + L-Glutamate + ATP <=> L-Glutamyl-tRNA(Glu) + Diphosphate + AMP (R05578, EC 6.1.1.17). Catalysed by glutamyl-tRNA synthetase: K749_03330.
2. L-Glutamyl-tRNA(Glu) <=> (S)-4-Amino-5-oxopentanoate. L-Glutamyl-tRNA(Glu) + NADPH + H+ <=> (S)-4-Amino-5-oxopentanoate + tRNA(Glu) + NADP+ (R04109, EC 1.2.1.70). Catalysed by glutamyl-tRNA reductase: K749_04465.
3. (S)-4-Amino-5-oxopentanoate <=> 5-Aminolevulinate. 5-Aminolevulinate <=> (S)-4-Amino-5-oxopentanoate (R02272, EC 5.4.3.8). Catalysed by glutamate-1-semialdehyde 2,1-aminomutase: K749_04115.
4. 5-Aminolevulinate <=> Porphobilinogen. 2 5-Aminolevulinate <=> Porphobilinogen + 2 H2O (R00036, EC 4.2.1.24). Catalysed by porphobilinogen synthase: K749_04875.
5. Porphobilinogen <=> Hydroxymethylbilane. 4 Porphobilinogen + H2O <=> Hydroxymethylbilane + 4 Ammonia (R00084, EC 2.5.1.61). Catalysed by hydroxymethylbilane synthase: hemC (K749_04475).
6. Hydroxymethylbilane <=> Uroporphyrinogen III. Hydroxymethylbilane <=> Uroporphyrinogen III + H2O (R03165, EC 4.2.1.75). Catalysed by uroporphyrinogen-III synthase: K749_07665.
7. Uroporphyrinogen III <=> Coproporphyrinogen III. Uroporphyrinogen III <=> Coproporphyrinogen III + 4 CO2 (R03197, EC 4.1.1.37). Catalysed by uroporphyrinogen decarboxylase: K749_01745.
8. Coproporphyrinogen III <=> Protoporphyrinogen IX. Coproporphyrinogen III + 2 S-Adenosyl-L-methionine <=> Protoporphyrinogen IX + 2 CO2 + 2 L-Methionine + 2 5'-Deoxyadenosine (R06895, EC 1.3.98.3). Catalysed by oxygen-independent coproporphyrinogen III oxidase: K749_02060.
9. Protoporphyrinogen IX => Protoporphyrin. Protoporphyrinogen IX + 3 Acceptor <=> Protoporphyrin + 3 Reduced acceptor (R12605, EC 1.3.99.-). Catalysed by protoporphyrinogen IX oxidase: K749_06530.
10. Protoporphyrin <=> Heme. Protoporphyrin + Fe2+ <=> Heme + 2 H+ (R00310, EC 4.98.1.1). Catalysed by protoporphyrin/coproporphyrin ferrochelatase: K749_08595.

Reaction sequence 2
1. Phosphoenolpyruvate + D-Erythrose 4-phosphate <=> 2-Dehydro-3-deoxy-D-arabino-heptonate 7-phosphate. Phosphoenolpyruvate + D-Erythrose 4-phosphate + H2O <=> 2-Dehydro-3-deoxy-D-arabino-heptonate 7-phosphate + Orthophosphate (R01826, EC 2.5.1.54). Catalysed by 3-deoxy-7-phosphoheptulonate synthase: K749_05030.
2. 2-Dehydro-3-deoxy-D-arabino-heptonate 7-phosphate <=> 3-Dehydroquinate. 2-Dehydro-3-deoxy-D-arabino-heptonate 7-phosphate <=> 3-Dehydroquinate + Orthophosphate (R03083, EC 4.2.3.4). Catalysed by 3-dehydroquinate synthase: K749_04235.
3. 3-Dehydroquinate <=> 3-Dehydroshikimate. 3-Dehydroquinate <=> 3-Dehydroshikimate + H2O (R03084, EC 4.2.1.10). Catalysed by 3-dehydroquinate dehydratase II: K749_03580.
4. 3-Dehydroshikimate <=> Shikimate. Shikimate + NADP+ <=> 3-Dehydroshikimate + NADPH + H+ (R02413, EC 1.1.1.25). Catalysed by shikimate dehydrogenase: K749_07535.
5. Shikimate <=> Shikimate 3-phosphate. ATP + Shikimate <=> ADP + Shikimate 3-phosphate (R02412, EC 2.7.1.71). Catalysed by shikimate kinase: K749_04905.
6. Shikimate 3-phosphate <=> 5-O-(1-Carboxyvinyl)-3-phosphoshikimate. Phosphoenolpyruvate + Shikimate 3-phosphate <=> Orthophosphate + 5-O-(1-Carboxyvinyl)-3-phosphoshikimate (R03460, EC 2.5.1.19). Catalysed by 3-phosphoshikimate 1-carboxyvinyltransferase: K749_00480.
7. 5-O-(1-Carboxyvinyl)-3-phosphoshikimate <=> Chorismate. 5-O-(1-Carboxyvinyl)-3-phosphoshikimate <=> Chorismate + Orthophosphate (R01714, EC 4.2.3.5). Catalysed by chorismate synthase: K749_02050.

Reaction sequence 3
1. Chorismate <=> Anthranilate. Chorismate + Ammonia <=> Anthranilate + Pyruvate + H2O (R00985, EC 4.1.3.27). Catalysed by anthranilate synthase component I: K749_07365; anthranilate synthase component II: K749_07370. Alternatively: Chorismate + L-Glutamine <=> Anthranilate + Pyruvate + L-Glutamate (R00986, EC 4.1.3.27). Catalysed by anthranilate synthase component I: K749_07365; anthranilate synthase component II: K749_07370.
2. Anthranilate <=> N-(5-Phospho-D-ribosyl)anthranilate. N-(5-Phospho-D-ribosyl)anthranilate + Diphosphate <=> Anthranilate + 5-Phospho-alpha-D-ribose 1-diphosphate (R01073, EC 2.4.2.18). Catalysed by anthranilate phosphoribosyltransferase: K749_07375.
3. N-(5-Phospho-D-ribosyl)anthranilate <=> 1-(2-Carboxyphenylamino)-1-deoxy-D-ribulose 5-phosphate (R03509, EC 5.3.1.24). Catalysed by indole-3-glycerol phosphate synthase / phosphoribosylanthranilate isomerase: K749_07380.
4. 1-(2-Carboxyphenylamino)-1-deoxy-D-ribulose 5-phosphate <=> Indoleglycerol phosphate. 1-(2-Carboxyphenylamino)-1-deoxy-D-ribulose 5-phosphate <=> Indoleglycerol phosphate + CO2 + H2O (R03508, EC 4.1.1.48). Catalysed by indole-3-glycerol phosphate synthase: K749_04270; indole-3-glycerol phosphate synthase / phosphoribosylanthranilate isomerase: K749_07380.
5. Indoleglycerol phosphate <=> L-Tryptophan. L-Serine + Indoleglycerol phosphate <=> L-Tryptophan + D-Glyceraldehyde 3-phosphate + H2O (R02722, EC 4.2.1.20). Catalysed by tryptophan synthase alpha chain: K749_07390; tryptophan synthase beta chain: K749_07385.

Reaction sequence 4
1. L-Aspartate <=> 4-Phospho-L-aspartate. ATP + L-Aspartate <=> ADP + 4-Phospho-L-aspartate (R00480, EC 2.7.2.4). Catalysed by aspartate kinase: K749_07640.
2. 4-Phospho-L-aspartate <=> L-Aspartate 4-semialdehyde. L-Aspartate 4-semialdehyde + Orthophosphate + NADP+ <=> 4-Phospho-L-aspartate + NADPH + H+ (R02291, EC 1.2.1.11). Catalysed by aspartate-semialdehyde dehydrogenase: K749_07830.
3. L-Aspartate 4-semialdehyde <=> L-Homoserine. L-Homoserine + NAD+ <=> L-Aspartate 4-semialdehyde + NADH + H+ (R01773, EC 1.1.1.3). Catalysed by homoserine dehydrogenase: K749_02980. Alternatively: L-Homoserine + NADP+ <=> L-Aspartate 4-semialdehyde + NADPH + H+ (R01775, EC 1.1.1.3). Catalysed by homoserine dehydrogenase: K749_02980.
4. L-Homoserine <=> O-Phospho-L-homoserine. ATP + L-Homoserine <=> ADP + O-Phospho-L-homoserine (R01771, EC 2.7.1.39). Catalysed by homoserine kinase: K749_03645.
5. O-Phospho-L-homoserine <=> L-Threonine. O-Phospho-L-homoserine + H2O <=> L-Threonine + Orthophosphate (R01466, EC 4.2.3.1). Catalysed by threonine synthase: K749_05130.

Reaction sequence 5
1. L-Serine <=> O-Acetyl-L-serine. L-Serine + Acetyl-CoA <=> O-Acetyl-L-serine + CoA (R00586, EC 2.3.1.30). Catalysed by serine O-acetyltransferase: K749_07730.
2. O-Acetyl-L-serine + Hydrogen sulfide <=> L-Cysteine. O-Acetyl-L-serine + Hydrogen sulfide <=> L-Cysteine + Acetate (R00897, EC 2.5.1.47). Catalysed by cysteine synthase: K749_05180.

Reaction sequence 6 (genes listed for only part of it)
1. GTP <=> 2,5-Diamino-6-(5-phospho-D-ribosylamino)pyrimidin-4(3H)-one. GTP + 4 H2O <=> Formate + 2,5-Diamino-6-(5-phospho-D-ribosylamino)pyrimidin-4(3H)-one + 2 Orthophosphate (R00425, EC 3.5.4.25). Catalysed by GTP cyclohydrolase II: K749_02855; 3,4-dihydroxy 2-butanone 4-phosphate synthase / GTP cyclohydrolase II: K749_02865.
2. 2,5-Diamino-6-(5-phospho-D-ribosylamino)pyrimidin-4(3H)-one <=> 5-Amino-6-(5'-phosphoribosylamino)uracil. 2,5-Diamino-6-(5-phospho-D-ribosylamino)pyrimidin-4(3H)-one + H2O <=> 5-Amino-6-(5'-phosphoribosylamino)uracil + Ammonia (R03459, EC 3.5.4.26). Catalysed by diaminohydroxyphosphoribosylaminopyrimidine deaminase / 5-amino-6-(5-phosphoribosylamino)uracil reductase: K749_06415.
3. 5-Amino-6-(5'-phosphoribosylamino)uracil <=> 5-Amino-6-(5'-phospho-D-ribitylamino)uracil. 5-Amino-6-(5'-phospho-D-ribitylamino)uracil + NADP+ <=> 5-Amino-6-(5'-phosphoribosylamino)uracil + NADPH + H+ (R03458, EC 1.1.1.193). Catalysed by diaminohydroxyphosphoribosylaminopyrimidine deaminase / 5-amino-6-(5-phosphoribosylamino)uracil reductase: K749_06415.
4. 5-Amino-6-(5'-phospho-D-ribitylamino)uracil <=> 5-Amino-6-(1-D-ribitylamino)uracil. Reaction R07280. No gene is listed for this step.
5. New starting compound: D-Ribulose 5-phosphate <=> L-3,4-Dihydroxybutan-2-one 4-phosphate. D-Ribulose 5-phosphate <=> L-3,4-Dihydroxybutan-2-one 4-phosphate + Formate (R07281, EC 4.1.99.12). Catalysed by 3,4-dihydroxy 2-butanone 4-phosphate synthase / GTP cyclohydrolase II: K749_02865.
6. 5-Amino-6-(1-D-ribitylamino)uracil + L-3,4-Dihydroxybutan-2-one 4-phosphate <=> 6,7-Dimethyl-8-(D-ribityl)lumazine. 5-Amino-6-(1-D-ribitylamino)uracil + L-3,4-Dihydroxybutan-2-one 4-phosphate <=> 6,7-Dimethyl-8-(D-ribityl)lumazine + 2 H2O + Orthophosphate (R04457, EC 2.5.1.78). Catalysed by 6,7-dimethyl-8-ribityllumazine synthase: ribH (K749_05840).
7. 6,7-Dimethyl-8-(D-ribityl)lumazine <=> Riboflavin. 2 6,7-Dimethyl-8-(D-ribityl)lumazine <=> Riboflavin + 5-Amino-6-(1-D-ribitylamino)uracil (R00066, EC 2.5.1.9). Catalysed by riboflavin synthase: K749_05915.
8. Riboflavin <=> FMN. ATP + Riboflavin <=> ADP + FMN (R00549, EC 2.7.1.26). Catalysed by riboflavin kinase / FMN adenylyltransferase: K749_03845.
9. FMN <=> FAD. ATP + FMN <=> Diphosphate + FAD (R00161, EC 2.7.7.2). Catalysed by riboflavin kinase / FMN adenylyltransferase: K749_03845.

Reaction sequence 7 (genes listed for only part of it)
1. D-Glyceraldehyde 3-phosphate + Pyruvate <=> 1-Deoxy-D-xylulose 5-phosphate. Pyruvate + D-Glyceraldehyde 3-phosphate <=> 1-Deoxy-D-xylulose 5-phosphate + CO2 (R05636, EC 2.2.1.7). Catalysed by 1-deoxy-D-xylulose-5-phosphate synthase: K749_03900.
2. 1-Deoxy-D-xylulose 5-phosphate <=> 2-C-Methyl-D-erythritol 4-phosphate. 2-C-Methyl-D-erythritol 4-phosphate + NADP+ <=> 1-Deoxy-D-xylulose 5-phosphate + NADPH + H+ (R05688, EC 1.1.1.267). Catalysed by 1-deoxy-D-xylulose-5-phosphate reductoisomerase: K749_08920.
3. 2-C-Methyl-D-erythritol 4-phosphate <=> 4-(Cytidine 5'-diphospho)-2-C-methyl-D-erythritol. 2-C-Methyl-D-erythritol 4-phosphate + CTP <=> 4-(Cytidine 5'-diphospho)-2-C-methyl-D-erythritol + Diphosphate (R05633, EC 2.7.7.60). Catalysed by 2-C-methyl-D-erythritol 4-phosphate cytidylyltransferase / 2-C-methyl-D-erythritol 2,4-cyclodiphosphate synthase: K749_03490.
4. 4-(Cytidine 5'-diphospho)-2-C-methyl-D-erythritol <=> 2-Phospho-4-(cytidine 5'-diphospho)-2-C-methyl-D-erythritol. 4-(Cytidine 5'-diphospho)-2-C-methyl-D-erythritol + ATP <=> 2-Phospho-4-(cytidine 5'-diphospho)-2-C-methyl-D-erythritol + ADP (R05634, EC 2.7.1.148). Catalysed by 4-diphosphocytidyl-2-C-methyl-D-erythritol kinase: K749_06740.
5. 2-Phospho-4-(cytidine 5'-diphospho)-2-C-methyl-D-erythritol <=> 2-C-Methyl-D-erythritol 2,4-cyclodiphosphate. 2-Phospho-4-(cytidine 5'-diphospho)-2-C-methyl-D-erythritol <=> 2-C-Methyl-D-erythritol 2,4-cyclodiphosphate + CMP (R05637, EC 4.6.1.12). Catalysed by 2-C-methyl-D-erythritol 4-phosphate cytidylyltransferase / 2-C-methyl-D-erythritol 2,4-cyclodiphosphate synthase: K749_03490.
6. 2-C-Methyl-D-erythritol 2,4-cyclodiphosphate <=> 1-Hydroxy-2-methyl-2-butenyl 4-diphosphate. 2-C-Methyl-D-erythritol 2,4-cyclodiphosphate + 2 Reduced ferredoxin <=> 1-Hydroxy-2-methyl-2-butenyl 4-diphosphate + H2O + 2 Oxidized ferredoxin (R08689, EC 1.17.7.1). Catalysed by (E)-4-hydroxy-3-methylbut-2-enyl-diphosphate synthase: K749_01845. Alternatively: 1-Hydroxy-2-methyl-2-butenyl 4-diphosphate + H2O + Oxidized flavodoxin <=> 2-C-Methyl-D-erythritol 2,4-cyclodiphosphate + Reduced flavodoxin (R10859, EC 1.17.7.3). Catalysed by (E)-4-hydroxy-3-methylbut-2-enyl-diphosphate synthase: K749_01845.
7. 1-Hydroxy-2-methyl-2-butenyl 4-diphosphate <=> Isopentenyl diphosphate. 1-Hydroxy-2-methyl-2-butenyl 4-diphosphate + 2 Reduced ferredoxin + 2 H+ <=> Isopentenyl diphosphate + 2 Oxidized ferredoxin + H2O (R05884, EC 1.17.7.4). Catalysed by 4-hydroxy-3-methylbut-2-en-1-yl diphosphate reductase: K749_00475.
8. Isopentenyl diphosphate <=> Dimethylallyl diphosphate. Reaction R01123. No gene is listed for this step.

Reaction sequence 8 (genes listed for only part of it)
1. L-Aspartate <=> 4-Phospho-L-aspartate. Reaction R00480 (K749_07640), as in step 1 of reaction sequence 4.
2. 4-Phospho-L-aspartate <=> L-Aspartate 4-semialdehyde. Reaction R02291 (K749_07830), as in step 2 of reaction sequence 4.
3. L-Aspartate 4-semialdehyde <=> (2S,4S)-4-Hydroxy-2,3,4,5-tetrahydrodipicolinate. L-Aspartate 4-semialdehyde + Pyruvate <=> (2S,4S)-4-Hydroxy-2,3,4,5-tetrahydrodipicolinate + H2O (R10147, EC 4.3.3.7). Catalysed by 4-hydroxy-tetrahydrodipicolinate synthase: K749_03460.
4. (2S,4S)-4-Hydroxy-2,3,4,5-tetrahydrodipicolinate <=> 2,3,4,5-Tetrahydrodipicolinate. 2,3,4,5-Tetrahydrodipicolinate + NAD+ + H2O <=> (2S,4S)-4-Hydroxy-2,3,4,5-tetrahydrodipicolinate + NADH + H+ (R04198, EC 1.17.1.8). Catalysed by 4-hydroxy-tetrahydrodipicolinate reductase: K749_01250. Alternatively: 2,3,4,5-Tetrahydrodipicolinate + NADP+ + H2O <=> (2S,4S)-4-Hydroxy-2,3,4,5-tetrahydrodipicolinate + NADPH + H+ (R04199, EC 1.17.1.8). Catalysed by 4-hydroxy-tetrahydrodipicolinate reductase: K749_01250.
5. 2,3,4,5-Tetrahydrodipicolinate <=> LL-2,6-Diaminoheptanedioate. Reaction R07613. No gene is listed for this step.
6. LL-2,6-Diaminoheptanedioate <=> meso-2,6-Diaminoheptanedioate (R02735, EC 5.1.1.7). Catalysed by diaminopimelate epimerase: K749_01535.
7. meso-2,6-Diaminoheptanedioate <=> L-Lysine. meso-2,6-Diaminoheptanedioate <=> L-Lysine + CO2 (R00451, EC 4.1.1.20). Catalysed by diaminopimelate decarboxylase: K749_04195.

Reaction sequence 9 (genes listed for only part of it)
1. Pyruvate <=> (S)-2-Acetolactate. Reaction R00226. No gene is listed for this step.
2. (S)-2-Acetolactate <=> 3-Hydroxy-3-methyl-2-oxobutanoic acid (R05071, EC 1.1.1.86). Catalysed by ketol-acid reductoisomerase: K749_04000.
3. 3-Hydroxy-3-methyl-2-oxobutanoic acid <=> (R)-2,3-Dihydroxy-3-methylbutanoate. (R)-2,3-Dihydroxy-3-methylbutanoate + NADP+ <=> 3-Hydroxy-3-methyl-2-oxobutanoic acid + NADPH + H+ (R04440, EC 1.1.1.86). Catalysed by ketol-acid reductoisomerase: K749_04000.
* Alternative to steps 2-3: (S)-2-Acetolactate => (R)-2,3-Dihydroxy-3-methylbutanoate. (R)-2,3-Dihydroxy-3-methylbutanoate + NADP+ <=> (S)-2-Acetolactate + NADPH + H+ (R04439, EC 1.1.1.86). Catalysed by ketol-acid reductoisomerase: K749_04000.
4. (R)-2,3-Dihydroxy-3-methylbutanoate <=> 3-Methyl-2-oxobutanoic acid. Reaction R04441. No gene is listed for this step.
5. 3-Methyl-2-oxobutanoic acid <=> L-Valine. L-Valine + 2-Oxoglutarate <=> 3-Methyl-2-oxobutanoic acid + L-Glutamate (R01214, EC 2.6.1.42). Catalysed by branched-chain amino acid aminotransferase: K749_06610.
6. New starting compound: 2-Oxobutanoate <=> (S)-2-Aceto-2-hydroxybutanoate. Reaction R08648. No gene is listed for this step.
7. (S)-2-Aceto-2-hydroxybutanoate <=> (R)-3-Hydroxy-3-methyl-2-oxopentanoate (R05069, EC 1.1.1.86). Catalysed by ketol-acid reductoisomerase: K749_04000.
8. (R)-3-Hydroxy-3-methyl-2-oxopentanoate <=> (R)-2,3-Dihydroxy-3-methylpentanoate. (R)-2,3-Dihydroxy-3-methylpentanoate + NADP+ <=> (R)-3-Hydroxy-3-methyl-2-oxopentanoate + NADPH + H+ (R05068, EC 1.1.1.86). Catalysed by ketol-acid reductoisomerase: K749_04000.
9. (R)-2,3-Dihydroxy-3-methylpentanoate <=> (S)-3-Methyl-2-oxopentanoic acid. Reaction R05070. No gene is listed for this step.
10. (S)-3-Methyl-2-oxopentanoic acid <=> L-Isoleucine. L-Isoleucine + 2-Oxoglutarate <=> (S)-3-Methyl-2-oxopentanoic acid + L-Glutamate (R02199, EC 2.6.1.42). Catalysed by branched-chain amino acid aminotransferase: K749_06610.

Reaction sequence 10 (genes listed for only part of it)
1. L-Valine <=> 3-Methyl-2-oxobutanoic acid. Reaction R01214 (K749_06610), as in step 5 of reaction sequence 9.
2. 3-Methyl-2-oxobutanoic acid <=> 2-Dehydropantoate. 5,10-Methylenetetrahydrofolate + 3-Methyl-2-oxobutanoic acid + H2O <=> Tetrahydrofolate + 2-Dehydropantoate (R01226, EC 2.1.2.11). Catalysed by 3-methyl-2-oxobutanoate hydroxymethyltransferase: K749_03690.
3. 2-Dehydropantoate <=> (R)-Pantoate. Reaction R02472. No gene is listed for this step.
4. New starting compound: L-Aspartate <=> beta-Alanine. L-Aspartate <=> beta-Alanine + CO2 (R00489, EC 4.1.1.11). Catalysed by aspartate 1-decarboxylase: K749_07000.
5. (R)-Pantoate + beta-Alanine <=> Pantothenate. ATP + (R)-Pantoate + beta-Alanine <=> AMP + Diphosphate + Pantothenate (R02473, EC 6.3.2.1). Catalysed by pantoate--beta-alanine ligase: K749_05820.

Reaction sequence 11 (genes listed for only part of it)
1. Dimethylallyl diphosphate + Isopentenyl diphosphate <=> Geranyl diphosphate. Dimethylallyl diphosphate + Isopentenyl diphosphate <=> Diphosphate + Geranyl diphosphate (R01658, EC 2.5.1.1). Catalysed by farnesyl diphosphate synthase: K749_00935.
2. Geranyl diphosphate + Isopentenyl diphosphate <=> trans,trans-Farnesyl diphosphate. Geranyl diphosphate + Isopentenyl diphosphate <=> Diphosphate + trans,trans-Farnesyl diphosphate (R02003, EC 2.5.1.10). Catalysed by farnesyl diphosphate synthase: K749_00935.
3. trans,trans-Farnesyl diphosphate + Isopentenyl diphosphate <=> Geranylgeranyl diphosphate. Reaction R02061. No gene is listed for this step.

Further reactions
* Acetyl-CoA <=> Acetoacetyl-CoA. 2 Acetyl-CoA <=> CoA + Acetoacetyl-CoA (R00238, EC 2.3.1.9). Catalysed by acetyl-CoA C-acetyltransferase: K749_02165.
* trans-Anhydromevalonate 5-phosphate <=> Isopentenyl phosphate. trans-Anhydromevalonate 5-phosphate <=> Isopentenyl phosphate + CO2 (R12895, EC 4.1.1.126). Catalysed by flavin prenyltransferase: K749_06570.
* Glycolate + Oxygen <=> Glyoxylate + Hydrogen peroxide (R00475, EC 1.1.3.15). Catalysed by glycolate dehydrogenase FAD-linked subunit: K749_01245.
* Hydrogen peroxide <=> Oxygen. 2 Hydrogen peroxide <=> Oxygen + 2 H2O (R00009, EC 1.11.1.6). Catalysed by catalase: K749_03240, K749_03285.
* Glycine <=> L-Serine. 5,10-Methylenetetrahydrofolate + Glycine + H2O <=> Tetrahydrofolate + L-Serine (R00945, EC 2.1.2.1). Catalysed by glycine hydroxymethyltransferase: glyA (K749_04770).
* Demethylmenaquinol <=> Menaquinol. Demethylmenaquinol + S-Adenosyl-L-methionine <=> Menaquinol + S-Adenosyl-L-homocysteine (R09736, EC 2.1.1.163). Catalysed by demethylmenaquinone methyltransferase / 2-methoxy-6-polyprenyl-1,4-benzoquinol methylase: K749_06535.
* 4-Hydroxybenzoate + all-trans-Polyprenyl diphosphate <=> 4-Hydroxy-3-polyprenylbenzoate. all-trans-Polyprenyl diphosphate + 4-Hydroxybenzoate <=> 4-Hydroxy-3-polyprenylbenzoate + Diphosphate (R05000, EC 2.5.1.39). Catalysed by 4-hydroxybenzoate polyprenyltransferase: K749_05625.
* 4-Hydroxy-3-polyprenylbenzoate <=> 2-Polyprenylphenol. 2-Polyprenylphenol + CO2 <=> 4-Hydroxy-3-polyprenylbenzoate (R04985, EC 4.1.1.98). Catalysed by 4-hydroxy-3-polyprenylbenzoate decarboxylase: K749_00455; flavin prenyltransferase: K749_06570.
* 2-Methoxy-6-all-trans-polyprenyl-1,4-benzoquinol <=> 5-Methoxy-2-methyl-3-(all-trans-polyprenyl)benzene-1,4-diol. S-Adenosyl-L-methionine + 2-Methoxy-6-all-trans-polyprenyl-1,4-benzoquinol <=> S-Adenosyl-L-homocysteine + 5-Methoxy-2-methyl-3-(all-trans-polyprenyl)benzene-1,4-diol (R09737, EC 2.1.1.201). Catalysed by demethylmenaquinone methyltransferase / 2-methoxy-6-polyprenyl-1,4-benzoquinol methylase: K749_06535.
* D-Mannose 6-phosphate <=> D-Mannose 1-phosphate (R01818, EC 5.4.2.8). Catalysed by phosphomannomutase / phosphoglucomutase: K749_07400.
* D-Mannose 1-phosphate <=> GDP-mannose. GTP + D-Mannose 1-phosphate <=> Diphosphate + GDP-mannose (R00885, EC 2.7.7.13). Catalysed by mannose-1-phosphate guanylyltransferase: K749_07035.
* Anthraniloyl-CoA <=> 2-Methylquinolin-4-ol. Anthraniloyl-CoA + 2 Malonyl-CoA <=> 2-Methylquinolin-4-ol + 3 CO2 + 3 CoA (R12049, EC 2.3.1.-). Catalysed by acyl carrier protein: K749_01505.
* Indoleglycerol phosphate <=> Indole. Indoleglycerol phosphate <=> Indole + D-Glyceraldehyde 3-phosphate (R02340, EC 4.2.1.20). Catalysed by tryptophan synthase alpha chain: K749_07390; tryptophan synthase beta chain: K749_07385.
* L-Methionine <=> S-Adenosyl-L-methionine. Orthophosphate + Diphosphate + S-Adenosyl-L-methionine <=> ATP + L-Methionine + H2O (R00177, EC 2.5.1.6). Catalysed by S-adenosylmethionine synthetase: K749_04700.
* Acetyl-CoA + Oxaloacetate <=> Citrate. Citrate + CoA <=> Acetyl-CoA + H2O + Oxaloacetate (R00351, EC 2.3.3.1). Catalysed by citrate synthase: K749_06960.
* Citrate <=> cis-Aconitate. Citrate <=> cis-Aconitate + H2O (R01325, EC 4.2.1.3). Catalysed by aconitate hydratase 2 / 2-methylisocitrate dehydratase: K749_02740.
* cis-Aconitate <=> Isocitrate. Isocitrate <=> cis-Aconitate + H2O (R01900, EC 4.2.1.3). Catalysed by aconitate hydratase 2 / 2-methylisocitrate dehydratase: K749_02740.
* Ammonia <=> L-Glutamine. ATP + L-Glutamate + Ammonia <=> ADP + Orthophosphate + L-Glutamine (R00253, EC 6.3.1.2). Catalysed by glutamine synthetase: K749_01260.
* L-Glutamine <=> Carbamoyl phosphate. 2 ATP + L-Glutamine + HCO3- + H2O <=> 2 ADP + Orthophosphate + L-Glutamate + Carbamoyl phosphate (R00575, EC 6.3.5.5). Catalysed by carbamoyl-phosphate synthase large subunit: K749_00985; carbamoyl-phosphate synthase small subunit: K749_07595.
* Chorismate <=> Prephenate (R01715, EC 5.4.99.5). Catalysed by chorismate mutase: K749_04190.
* Phenylpyruvate <=> L-Phenylalanine. L-Phenylalanine + 2-Oxoglutarate <=> Phenylpyruvate + L-Glutamate (R00694, EC 2.6.1.1). Catalysed by aspartate aminotransferase: K749_02085.
* trans,trans-Farnesyl diphosphate <=> di-trans,poly-cis-Undecaprenyl diphosphate. trans,trans-Farnesyl diphosphate + 8 Isopentenyl diphosphate <=> di-trans,poly-cis-Undecaprenyl diphosphate + 8 Diphosphate (R06447, EC 2.5.1.31). Catalysed by undecaprenyl diphosphate synthase: K749_07680.

Name of this pathway: Biosynthesis of secondary metabolites - Helicobacter pylori UM299
KEGG pathway hpym01110
Class: Pathway map
